Deinococcus radiodurans R1 SEED model (ModelSEED/ProjectNotebooks): De Novo Purine Biosynthesis
Organism: Deinococcus radiodurans R1 = ATCC 13939 = DSM 20539
11 reactions and 13 genes.

- H2O + IMP <=> FAICAR in the cytosol. IMP 1,2-hydrolase (decyclizing) (EC 3.5.4.10), encoded by peg.1051.
- 10-Formyltetrahydrofolate + AICAR <=> Tetrahydrofolate + FAICAR in the cytosol. 10-Formyltetrahydrofolate:5'-phosphoribosyl-5-amino-4- (EC 2.1.2.3), encoded by peg.1051.
- 10-Formyltetrahydrofolate + GAR <=> H+ + Tetrahydrofolate + N-Formyl-GAR in the cytosol. 10-Formyltetrahydrofolate:5'-phosphoribosylglycinamide (EC 2.1.2.2), encoded by peg.2208.
- H2O + ATP + L-Glutamine + N-Formyl-GAR => ADP + Phosphate + L-Glutamate + H+ + 5'-Phosphoribosylformylglycinamidine in the cytosol. 5'-Phosphoribosylformylglycinamide:L-glutamine amido-ligase (EC 6.3.5.3), encoded by peg.405 and peg.406 and peg.407.
- ATP + 5'-Phosphoribosylformylglycinamidine <=> ADP + Phosphate + H+ + AIR in the cytosol. 2-(Formamido)-N1-(5-phosphoribosyl)acetamidine cyclo-ligase (EC 6.3.3.1), encoded by peg.1576.
- ATP + L-Aspartate + 5'-Phosphoribosyl-4-carboxy-5-aminoimidazole => ADP + Phosphate + 2 H+ + SAICAR in the cytosol. 1-(5-Phosphoribosyl)-5-amino-4-carboxyimidazole:L-aspartate ligase (EC 6.3.2.6), encoded by peg.409.
- SAICAR <=> Fumarate + AICAR in the cytosol. 1-(5'-Phosphoribosyl)-5-amino-4-(N-succinocarboxamide)-imidazole (EC 4.3.2.2), encoded by peg.2360.
- ATP + ribose-5-phosphate <=> AMP + PRPP in the cytosol. ATP:D-ribose-5-phosphate pyrophosphotransferase (EC 2.7.6.1), encoded by peg.1638.
- H2O + L-Glutamine + PRPP => PPi + L-Glutamate + 5-Phosphoribosylamine in the cytosol. 5-Phosphoribosylamine:pyrophosphate phosphoribosyltransferase (EC 2.4.2.14), encoded by peg.403.
- ATP + Glycine + 5-Phosphoribosylamine => ADP + Phosphate + H+ + GAR in the cytosol. 5-Phospho-D-ribosylamine:glycine ligase (ADP-forming) (EC 6.3.4.13), encoded by peg.1613.
- H+ + 5'-Phosphoribosyl-4-carboxy-5-aminoimidazole => CO2 + AIR in the cytosol. 1-(5-Phospho-D-ribosyl)-5-amino-4-imidazolecarboxylate carboxy-lyase (EC 4.1.1.21), encoded by peg.208 and peg.209.

Genes: peg.405, peg.406, peg.407, peg.2208, peg.1576, peg.1051, peg.1613, peg.403, peg.2360, peg.409, peg.1638, peg.208, peg.209